Pathway: Streptomycin biosynthesis - Marinobacter sp. BSs20148
KEGG pathway mbs00521
Organism: Marinobacter sp. BSs20148 (Prokaryotes > Bacteria > other Gammaproteobacteria > Marinobacter)
Projected from a reference pathway through KEGG orthologs, so not all of it need apply to this organism.
Class: Metabolism > Biosynthesis of other secondary metabolites

Streptomycin is an aminocyclitol-aminoglycoside antibiotic produced by Streptomyces griseus. Streptomycin consists of aminocyclitol (streptidine), 6-deoxyhexose (streptose), and N-methyl-L-glucosamine moieties, which are formed by independent biosynthetic pathways. All of the moieties are derived from D-glucose. The streptidine moiety is synthesized via myo-inositol, which is then oxidized at C-1 and transaminated to give scyllo-inosamine. After phosphorylation, the compound is transamidinated by arginine. The same procedure is repeated at the C-3 position. The streptose moiety is made from D-glucose via a dTDP-glucose pathway. The exact biosynthetic route for the N-methyl-L-glucosamine moiety is unknown, though the biosynthetic gene cluster have been proposed.

## dTDP-L-Rha biosynthesis, Glc-1P => dTDP-L-Rha (module M00793, complete in this genome)
Step 1: D-Glucose 1-phosphate => dTDP-glucose. dTTP + D-Glucose 1-phosphate <=> Diphosphate + dTDP-glucose (R02328, EC 2.7.7.24). Catalysed by glucose-1-phosphate thymidylyltransferase: rmlA1 (MRBBS_2514).
Step 2: dTDP-glucose => dTDP-4-oxo-6-deoxy-D-glucose. dTDP-glucose <=> dTDP-4-oxo-6-deoxy-D-glucose + H2O (R06513, EC 4.2.1.46). Catalysed by dTDP-glucose 4,6-dehydratase: rfbB1 (MRBBS_2516).
Step 3: dTDP-4-oxo-6-deoxy-D-glucose <=> dTDP-4-dehydro-beta-L-rhamnose (R06514, EC 5.1.3.13). Catalysed by dTDP-4-dehydrorhamnose 3,5-epimerase: rmlC (MRBBS_2513).
Step 4: dTDP-4-dehydro-beta-L-rhamnose => dTDP-L-rhamnose. dTDP-L-rhamnose + NADP+ <=> dTDP-4-dehydro-beta-L-rhamnose + NADPH + H+ (R02777, EC 1.1.1.133). Catalysed by dTDP-4-dehydrorhamnose reductase: rfbD (MRBBS_2515), MRBBS_0829.

## Further reactions
D-Glucose 1-phosphate <=> D-Glucose 6-phosphate (R08639, EC 5.4.2.2). Catalysed by phosphomannomutase / phosphoglucomutase: algC (MRBBS_3555).
1D-myo-Inositol 3-phosphate => myo-Inositol. 1D-myo-Inositol 3-phosphate + H2O <=> myo-Inositol + Orthophosphate (R01187, EC 3.1.3.25). Catalysed by myo-inositol-1(or 4)-monophosphatase: suhB (MRBBS_1668), suhB (MRBBS_3523).

## Modules complete in this genome
dTDP-L-Rha biosynthesis, Glc-1P => dTDP-L-Rha (M00793)
